Glycine, serine, alanine, and threonine metabolism in Microbacterium oleivorans NBRC 103075
Subsystem of AGORA 1.03 Microbacterium oleivorans NBRC 103075, a genome-scale metabolic model of Microbacterium oleivorans NBRC 103075. It holds 17 reactions and 25 genes.

reaction | equation | compartment | EC | gene rule | PMID
aspartate kinase, irreversible | L-aspartate(1-) + ATP => 4-Phospho-L-aspartate + ADP | cytosol | - | g.241914.CDS.2320 or g.241914.CDS.2229 | -
aspartate-semialdehyde dehydrogenase | L-Aspartate 4-semialdehyde + Nicotinamide adenine dinucleotide phosphate + hydrogenphosphate <=> 4-Phospho-L-aspartate + proton + Nicotinamide adenine dinucleotide phosphate - reduced | cytosol | 1.2.1.11 | g.241914.CDS.2689 or g.241914.CDS.2689 | -
choline dehydrogenase | Choline + Nicotinamide adenine dinucleotide => betaine aldehyde + proton + Nicotinamide adenine dinucleotide - reduced | cytosol | 1.1.1, 1.1.1.1 | g.241914.CDS.1587 or g.241914.CDS.64 or g.241914.CDS.1319 or g.241914.CDS.1138 | -
homoserine dehydrogenase (NADH) | L-homoserine + Nicotinamide adenine dinucleotide <=> L-Aspartate 4-semialdehyde + proton + Nicotinamide adenine dinucleotide - reduced | cytosol | - | g.241914.CDS.2459 or g.241914.CDS.2459 | -
homoserine dehydrogenase (NADPH) | L-homoserine + Nicotinamide adenine dinucleotide phosphate <=> L-Aspartate 4-semialdehyde + proton + Nicotinamide adenine dinucleotide phosphate - reduced | cytosol | 1.1.1.3 | g.241914.CDS.2459 or g.241914.CDS.2459 | -
homoserine kinase | ATP + L-homoserine => ADP + proton + O-phosphonato-L-homoserine(2-) | cytosol | 2.7.1.39 | g.241914.CDS.2086 | -
Threonine Synthase | Water + O-phosphonato-L-homoserine(2-) => hydrogenphosphate + L-threonine | cytosol | 4.2.3.1 | g.241914.CDS.2334 | -
Threonine Aldolase | L-threonine <=> acetaldehyde + Glycine | cytosol | - | g.241914.CDS.1000 | -
glycine-cleavage complex | Glycine + proton + Lipoylprotein => S-Aminomethyldihydrolipoylprotein + carbon dioxide | cytosol | 1.4.4.2 | g.241914.CDS.2059 | -
glycine cleavage complex | S-Aminomethyldihydrolipoylprotein + 5,6,7,8-Tetrahydrofolate => Dihydrolipolprotein + 5,10-Methylenetetrahydrofolate + Ammonium | cytosol | 2.1.2.10 | (g.241914.CDS.2037 and g.241914.CDS.1949) or (g.241914.CDS.931 or g.241914.CDS.2163) | -
glycine-cleavage complex | Dihydrolipolprotein + Nicotinamide adenine dinucleotide => proton + Lipoylprotein + Nicotinamide adenine dinucleotide - reduced | cytosol | 1.8.1.4 | (g.241914.CDS.39 or g.241914.CDS.2228) or (g.241914.CDS.2059 and g.241914.CDS.2037) or unknown genes and g.241914.CDS.2037) | -
Glycine Hydroxymethyltransferase, Reversible | L-serine + 5,6,7,8-Tetrahydrofolate <=> Glycine + Water + 5,10-Methylenetetrahydrofolate | cytosol | 2.1.2.1 | g.241914.CDS.2492 | -
L-Threonine Deaminase | L-threonine => 2-Oxobutanoate + Ammonium | cytosol | 4.3.1.19 | g.241914.CDS.2523 | -
3-Phospho-D-glycerateNAD+ 2-oxidoreductase | 3-Phospho-D-glycerate + Nicotinamide adenine dinucleotide <=> 3-phosphonatooxypyruvate(3-) + proton + Nicotinamide adenine dinucleotide - reduced | cytosol | - | g.241914.CDS.1712 or g.241914.CDS.72 | -
Phosphoserine Transaminase | 3-phosphonatooxypyruvate(3-) + L-glutamate(1-) => 2-Oxoglutarate + O-Phospho-L-serine | cytosol | 2.6.1.52 | g.241914.CDS.1135 | -
Phosphoserine Phosphatase (L-Serine) | Water + O-Phospho-L-serine => hydrogenphosphate + L-serine | cytosol | 3.1.3.3 | g.241914.CDS.852 | -
L-Serine hydro-lyase (adding homocysteine) | Hydrogen sulfide + L-serine => L-cysteine + Water | cytosol | - | g.241914.CDS.1878 | -